# Metabolic pathways - Thiomicrospira microaerophila (part 4 of 5)
KEGG pathway tmh01100
Organism: Thiomicrospira microaerophila (Prokaryotes > Bacteria > other Gammaproteobacteria > Thiomicrospira)
Derived from the reference map by orthology, which does not show that the pathway is active here.

Polyamine biosynthesis, arginine => agmatine => putrescine => spermidine (module M00133, partly present)
(4) S-Adenosylmethioninamine + Putrescine <=> Spermidine. S-Adenosylmethioninamine + Putrescine <=> 5'-Methylthioadenosine + Spermidine (R01920, EC 2.5.1.16). Catalysed by spermidine synthase: speE (JX580_10225).

C1-unit interconversion, prokaryotes (module M00140, partly present)
(1) Tetrahydrofolate <=> 5,10-Methylenetetrahydrofolate. 5,10-Methylenetetrahydrofolate + Glycine + H2O <=> Tetrahydrofolate + L-Serine (R00945, EC 2.1.2.1). Catalysed by glycine hydroxymethyltransferase: JX580_07265.
(2) 5,10-Methylenetetrahydrofolate <=> 5,10-Methenyltetrahydrofolate. 5,10-Methylenetetrahydrofolate + NADP+ <=> 5,10-Methenyltetrahydrofolate + NADPH (R01220, EC 1.5.1.5). Catalysed by methylenetetrahydrofolate dehydrogenase (NADP+) / methenyltetrahydrofolate cyclohydrolase: folD (JX580_05610).
(3) 5,10-Methenyltetrahydrofolate <=> 10-Formyltetrahydrofolate. 5,10-Methenyltetrahydrofolate + H2O <=> 10-Formyltetrahydrofolate + H+ (R01655, EC 3.5.4.9). Catalysed by methylenetetrahydrofolate dehydrogenase (NADP+) / methenyltetrahydrofolate cyclohydrolase: folD.
(4) 10-Formyltetrahydrofolate <=> Tetrahydrofolate. Reaction R00943. No gene is listed for this step.

Isoleucine biosynthesis, pyruvate => 2-oxobutanoate (module M00535, partly present)
(1) Pyruvate <=> (R)-2-Methylmalate. Reaction R07399. No gene is listed for this step.
(2) (R)-2-Methylmalate <=> 2-Methylmaleate. (R)-2-Methylmalate <=> 2-Methylmaleate + H2O (R03896, EC 4.2.1.35). Catalysed by 3-isopropylmalate/(R)-2-methylmalate dehydratase large subunit: leuC; 3-isopropylmalate/(R)-2-methylmalate dehydratase small subunit: leuD.
(3) 2-Methylmaleate <=> D-erythro-3-Methylmalate. 2-Methylmaleate + H2O <=> D-erythro-3-Methylmalate (R03898, EC 4.2.1.35). Catalysed by 3-isopropylmalate/(R)-2-methylmalate dehydratase large subunit: leuC; 3-isopropylmalate/(R)-2-methylmalate dehydratase small subunit: leuD.
(4) D-erythro-3-Methylmalate <=> 2-Oxobutanoate. 2-Oxobutanoate + CO2 + NADH + H+ <=> D-erythro-3-Methylmalate + NAD+ (R00994, EC 1.1.1.85). Catalysed by 3-isopropylmalate dehydrogenase: leuB.

Assimilatory nitrate reduction, nitrate => ammonia (module M00531, partly present)
(1) Nitrate <=> Nitrite. Nitrite + Acceptor + H2O <=> Nitrate + Reduced acceptor (R00798, EC 1.7.99.-). Catalysed by assimilatory nitrate reductase catalytic subunit: JX580_07295.
(2) Nitrite <=> Ammonia. Ammonia + 3 NAD+ + 2 H2O <=> Nitrite + 3 NADH + 3 H+ (R00787, EC 1.7.1.15, 1.7.1.4). Catalysed by nitrite reductase (NADH) large subunit: nirB (JX580_07305); nitrite reductase (NADH) small subunit: nirD (JX580_07300); nitrite reductase [NAD(P)H] large subunit: JX580_07310. Alternatively: Ammonia + 3 NADP+ + 2 H2O <=> Nitrite + 3 NADPH + 3 H+ (R00789, EC 1.7.1.4). Catalysed by nitrite reductase [NAD(P)H] large subunit: JX580_07310.

Cysteine biosynthesis, methionine => cysteine (module M00609, partly present)
(1) L-Methionine <=> S-Adenosyl-L-methionine. Orthophosphate + Diphosphate + S-Adenosyl-L-methionine <=> ATP + L-Methionine + H2O (R00177, EC 2.5.1.6). Catalysed by S-adenosylmethionine synthetase: JX580_01795.
(2) S-Adenosyl-L-methionine <=> S-Adenosyl-L-homocysteine. Reaction R10404. No gene is listed for this step.
(3) S-Adenosyl-L-homocysteine <=> S-Ribosyl-L-homocysteine. S-Adenosyl-L-homocysteine + H2O <=> S-Ribosyl-L-homocysteine + Adenine (R00194, EC 3.2.2.9). Catalysed by adenosylhomocysteine nucleosidase: mtnN (JX580_10765).
(4) S-Ribosyl-L-homocysteine <=> L-Homocysteine. S-Ribosyl-L-homocysteine <=> (S)-4,5-Dihydroxypentane-2,3-dione + L-Homocysteine (R01291, EC 4.4.1.21). Catalysed by S-ribosylhomocysteine lyase: luxS (JX580_10760).
(5) L-Homocysteine <=> L-Cystathionine. Reaction R10305. No gene is listed for this step.
(6) L-Cystathionine <=> L-Cysteine. Reaction R01001. No gene is listed for this step.

Thiamine salvage pathway, HMP/HET => TMP (module M00899, partly present)
(1) 5-(2-Hydroxyethyl)-4-methylthiazole <=> 4-Methyl-5-(2-phosphooxyethyl)thiazole. Reaction R04448. No gene is listed for this step.
(2) New starting compound: 4-Amino-5-hydroxymethyl-2-methylpyrimidine <=> 4-Amino-2-methyl-5-(phosphooxymethyl)pyrimidine. ATP + 4-Amino-5-hydroxymethyl-2-methylpyrimidine <=> ADP + 4-Amino-2-methyl-5-(phosphooxymethyl)pyrimidine (R03471, EC 2.7.1.49). Catalysed by hydroxymethylpyrimidine/phosphomethylpyrimidine kinase: thiD.
(3) 4-Amino-2-methyl-5-(phosphooxymethyl)pyrimidine <=> 4-Amino-5-hydroxymethyl-2-methylpyrimidine diphosphate. Reaction R04509 (thiD), as in step 7 of module M00895.
(4) 4-Amino-5-hydroxymethyl-2-methylpyrimidine diphosphate + 4-Methyl-5-(2-phosphooxyethyl)thiazole <=> Thiamin monophosphate. 4-Amino-5-hydroxymethyl-2-methylpyrimidine diphosphate + 4-Methyl-5-(2-phosphooxyethyl)thiazole <=> Diphosphate + Thiamin monophosphate (R03223, EC 2.5.1.3). Catalysed by thiamine-phosphate pyrophosphorylase: JX580_01945.

Serine biosynthesis, glycerate-3P => serine (module M00020, partly present)
(1) 3-Phospho-D-glycerate <=> 3-Phosphonooxypyruvate. Reaction R01513. No gene is listed for this step.
(2) 3-Phosphonooxypyruvate <=> O-Phospho-L-serine. O-Phospho-L-serine + 2-Oxoglutarate <=> 3-Phosphonooxypyruvate + L-Glutamate (R04173, EC 2.6.1.52). Catalysed by phosphoserine aminotransferase: serC.
(3) O-Phospho-L-serine <=> L-Serine. O-Phospho-L-serine + H2O <=> L-Serine + Orthophosphate (R00582, EC 3.1.3.3). Catalysed by phosphoserine phosphatase: serB (JX580_03660).

Tyrosine biosynthesis, chorismate => arogenate => tyrosine (module M00040, partly present)
(1) Chorismate <=> Prephenate (R01715, EC 5.4.99.5). Catalysed by chorismate mutase / prephenate dehydratase: pheA (JX580_04260).
(2) Prephenate <=> L-Arogenate. Reaction R01731. No gene is listed for this step.
(3) L-Arogenate <=> L-Tyrosine. L-Arogenate + NAD+ <=> L-Tyrosine + CO2 + NADH + H+ (R00732, EC 1.3.1.43). Catalysed by cyclohexadieny/prephenate dehydrogenase / 3-phosphoshikimate 1-carboxyvinyltransferase: aroA.

Glycogen degradation, glycogen => glucose-6P (module M00855, partly present)
(1) Starch <=> D-Glucose 1-phosphate. Starch + Orthophosphate <=> Amylose + D-Glucose 1-phosphate (R02111, EC 2.4.1.1). Catalysed by glycogen phosphorylase: JX580_04400, JX580_07785; 4-alpha-glucanotransferase: malQ (JX580_07800).
(2) D-Glucose 1-phosphate <=> D-Glucose 6-phosphate (R08639, EC 5.4.2.2). Catalysed by phosphoglucomutase: JX580_10635; phosphomannomutase / phosphoglucomutase: JX580_09935.

Guanine ribonucleotide degradation, GMP => Urate (module M00959, partly present)
(1) GMP <=> Guanosine. GMP + H2O <=> Guanosine + Orthophosphate (R01227, EC 3.1.3.5, 3.1.3.-). Catalysed by 5'/3'-nucleotidase: surE; 5'-nucleotidase / UDP-sugar diphosphatase: JX580_04385; GMP/IMP 5'-nucleotidase: yrfG.
(2) Guanosine <=> Guanine. Guanosine + Orthophosphate <=> Guanine + alpha-D-Ribose 1-phosphate (R02147, EC 2.4.2.1). Catalysed by purine-nucleoside/S-methyl-5'-thioadenosine phosphorylase / adenosine deaminase: pgeF; purine/pyrimidine-nucleoside phosphorylase: JX580_03445.
(3) Guanine <=> Xanthine. Reaction R01676. No gene is listed for this step.
(4) Xanthine <=> Urate. Reaction R02103 or R02107. No gene is listed for this step.

GDP-DDmanHep biosynthesis, sedoheptulose-7P => GDP-DDmanHep (module M01028, partly present)
(1) Sedoheptulose 7-phosphate <=> D-glycero-alpha-D-manno-Heptose 7-phosphate (R09769, EC 5.3.1.28). Catalysed by D-sedoheptulose 7-phosphate isomerase: JX580_00490.
(2) D-glycero-alpha-D-manno-Heptose 7-phosphate <=> D-glycero-alpha-D-manno-Heptose 1,7-bisphosphate. Reaction R09770. No gene is listed for this step.
(3) D-glycero-alpha-D-manno-Heptose 1,7-bisphosphate <=> D-glycero-alpha-D-manno-Heptose 1-phosphate. D-glycero-alpha-D-manno-Heptose 1,7-bisphosphate + H2O <=> D-glycero-alpha-D-manno-Heptose 1-phosphate + Orthophosphate (R09771, EC 3.1.3.83). Catalysed by D-glycero-D-manno-heptose 1,7-bisphosphate phosphatase: gmhB.
(4) D-glycero-alpha-D-manno-Heptose 1-phosphate <=> GDP-D-glycero-alpha-D-manno-heptose. Reaction R09772. No gene is listed for this step.

Further reactions
* 2-Oxoglutarate <=> L-Glutamate. L-Glutamate + NADP+ + H2O <=> 2-Oxoglutarate + Ammonia + NADPH + H+ (R00248, EC 1.4.1.13, 1.4.1.4). Catalysed by glutamate dehydrogenase (NADP+): gdhA (JX580_01080); glutamate synthase (NADPH) large chain: gltB (JX580_01075); glutamate synthase (NADPH) small chain: JX580_01070.
* 5'-Methylthioadenosine <=> 5-Methylthio-D-ribose. 5'-Methylthioadenosine + H2O <=> Adenine + 5-Methylthio-D-ribose (R01401, EC 3.2.2.9). Catalysed by adenosylhomocysteine nucleosidase: mtnN.
* 5'-Methylthioadenosine <=> S-Methyl-5-thio-D-ribose 1-phosphate. 5'-Methylthioadenosine + Orthophosphate <=> Adenine + S-Methyl-5-thio-D-ribose 1-phosphate (R01402, EC 2.4.2.28). Catalysed by purine-nucleoside/S-methyl-5'-thioadenosine phosphorylase / adenosine deaminase: pgeF.
* 5-Oxopentanoate <=> Glutarate. 5-Oxopentanoate + NAD+ + H2O <=> Glutarate + NADH + H+ (R02401, EC 1.2.1.20). Catalysed by succinate-semialdehyde dehydrogenase / glutarate-semialdehyde dehydrogenase: JX580_08920.
* D-Glycerate <=> 2-Phospho-D-glycerate. D-Glycerate + ATP <=> 2-Phospho-D-glycerate + ADP (R08572, EC 2.7.1.165). Catalysed by glycerate 2-kinase: JX580_00335.
* alpha-D-Glucose 6-phosphate <=> beta-D-Glucose 6-phosphate (R02739, EC 5.1.3.15, 5.3.1.9). Catalysed by glucose-6-phosphate 1-epimerase: JX580_00350; glucose-6-phosphate isomerase: pgi.
* D-Ribulose 1,5-bisphosphate <=> 2-Phosphoglycolate + 3-Phospho-D-glycerate. D-Ribulose 1,5-bisphosphate + Oxygen <=> 3-Phospho-D-glycerate + 2-Phosphoglycolate (R03140, EC 4.1.1.39). Catalysed by ribulose-bisphosphate carboxylase large chain: JX580_00540; ribulose-bisphosphate carboxylase small chain: JX580_00545.
* 2-Phosphoglycolate <=> Glycolate. 2-Phosphoglycolate + H2O <=> Glycolate + Orthophosphate (R01334, EC 3.1.3.18). Catalysed by phosphoglycolate phosphatase: JX580_02435, JX580_10260.
* Glycine <=> Ammonia. Glycine + Tetrahydrofolate + NAD+ <=> 5,10-Methylenetetrahydrofolate + Ammonia + CO2 + NADH + H+ (R01221, EC 1.4.1.27). Catalysed by dihydrolipoyl dehydrogenase: lpdA, JX580_08700; glycine cleavage system H protein: gcvH (JX580_08930).
* Uridine <=> alpha-D-Ribose 1-phosphate. Uridine + Orthophosphate <=> Uracil + alpha-D-Ribose 1-phosphate (R01876, EC 2.4.2.2). Catalysed by purine/pyrimidine-nucleoside phosphorylase: JX580_03445.
* 1,4-Dihydroxy-2-naphthoate + all-trans-Polyprenyl diphosphate <=> Demethylmenaquinol. all-trans-Polyprenyl diphosphate + 1,4-Dihydroxy-2-naphthoate <=> Demethylmenaquinol + Diphosphate + CO2 (R10757, EC 2.5.1.74). Catalysed by 1,4-dihydroxy-2-naphthoate polyprenyltransferase: JX580_05905.
* Demethylmenaquinol <=> Menaquinol. Demethylmenaquinol + S-Adenosyl-L-methionine <=> Menaquinol + S-Adenosyl-L-homocysteine (R09736, EC 2.1.1.163). Catalysed by demethylmenaquinone methyltransferase / 2-methoxy-6-polyprenyl-1,4-benzoquinol methylase: ubiE.
* Coproporphyrin III <=> Fe-coproporphyrin III. Fe-coproporphyrin III + 2 H+ <=> Coproporphyrin III + Fe2+ (R11329, EC 4.99.1.9). Catalysed by protoporphyrin/coproporphyrin ferrochelatase: JX580_08895.
* L-Leucine <=> 4-Methyl-2-oxopentanoate. L-Leucine + 2-Oxoglutarate <=> 4-Methyl-2-oxopentanoate + L-Glutamate (R01090, EC 2.6.1.42). Catalysed by branched-chain amino acid aminotransferase: JX580_01975.
* D-Mannose 6-phosphate <=> D-Mannose 1-phosphate (R01818, EC 5.4.2.8). Catalysed by phosphomannomutase / phosphoglucomutase: JX580_09935.
* Oxaloacetate <=> L-Aspartate. L-Aspartate + 2-Oxoglutarate <=> Oxaloacetate + L-Glutamate (R00355, EC 2.6.1.1). Catalysed by aspartate aminotransferase: JX580_02165.
* Anthraniloyl-CoA <=> 2-Methylquinolin-4-ol. Anthraniloyl-CoA + 2 Malonyl-CoA <=> 2-Methylquinolin-4-ol + 3 CO2 + 3 CoA (R12049, EC 2.3.1.-). Catalysed by acyl carrier protein: acpP (JX580_02475).
* Indoleglycerol phosphate <=> Indole. Indoleglycerol phosphate <=> Indole + D-Glyceraldehyde 3-phosphate (R02340, EC 4.2.1.20). Catalysed by tryptophan synthase alpha chain: JX580_02835; tryptophan synthase beta chain: trpB.
* Acetate <=> Acetyl-CoA. ATP + Acetate + CoA <=> AMP + Diphosphate + Acetyl-CoA (R00235, EC 6.2.1.1). Catalysed by acetyl-CoA synthetase: acs (JX580_03960).
* 5,10-Methylenetetrahydrofolate <=> 5-Methyltetrahydrofolate. 5-Methyltetrahydrofolate + NAD+ <=> 5,10-Methylenetetrahydrofolate + NADH + H+ (R07168, EC 1.5.1.54). Catalysed by methylenetetrahydrofolate reductase (NADH): metF (JX580_01790).
* Thiamin monophosphate <=> Thiamine. Thiamin monophosphate + H2O <=> Thiamine + Orthophosphate (R02135, EC 3.1.3.100). Catalysed by ribosome biogenesis GTPase / thiamine phosphate phosphatase: rsgA (JX580_08875).
* UDP-N-acetyl-alpha-D-glucosamine <=> UDP-2-acetamido-2,6-dideoxy-beta-L-arabino-hexos-4-ulose. UDP-N-acetyl-alpha-D-glucosamine <=> UDP-2-acetamido-2,6-dideoxy-beta-L-arabino-hexos-4-ulose + H2O (R09697, EC 4.2.1.115). Catalysed by UDP-N-acetylglucosamine 4,6-dehydratase: pseB (JX580_02055).
* L-Threonine <=> 2-Oxobutanoate. L-Threonine <=> 2-Oxobutanoate + Ammonia (R00996, EC 4.3.1.19). Catalysed by threonine dehydratase: ilvA (JX580_02990).
* 7,8-Dihydroneopterin 3'-triphosphate <=> 6-Pyruvoyltetrahydropterin. 7,8-Dihydroneopterin 3'-triphosphate <=> 6-Pyruvoyltetrahydropterin + Triphosphate (R04286, EC 4.2.3.12). Catalysed by 6-pyruvoyltetrahydropterin/6-carboxytetrahydropterin synthase: queD.
* L-Serine <=> O-Acetyl-L-serine. L-Serine + Acetyl-CoA <=> O-Acetyl-L-serine + CoA (R00586, EC 2.3.1.30). Catalysed by serine O-acetyltransferase: cysE (JX580_09100).
* Ammonia <=> L-Glutamine. ATP + L-Glutamate + Ammonia <=> ADP + Orthophosphate + L-Glutamine (R00253, EC 6.3.1.2). Catalysed by glutamine synthetase: glnA (JX580_07620).
* Pseudaminic acid <=> CMP-pseudaminic acid. Pseudaminic acid + CTP <=> CMP-pseudaminic acid + Diphosphate (R09843, EC 2.7.7.81). Catalysed by pseudaminic acid cytidylyltransferase: pseF (JX580_02075).
* L-Tyrosine <=> 3-(4-Hydroxyphenyl)pyruvate. L-Tyrosine + 2-Oxoglutarate <=> 3-(4-Hydroxyphenyl)pyruvate + L-Glutamate (R00734, EC 2.6.1.1, 2.6.1.9). Catalysed by aspartate aminotransferase: JX580_02165; histidinol-phosphate aminotransferase: JX580_03320, JX580_04265.
* 4'-Dephosphorylated 1-PEtN-KDO-lipid A <=> H. pylori KDO-lipid A. 4'-Dephosphorylated 1-PEtN-KDO-lipid A + H2O <=> H. pylori KDO-lipid A + (R)-3-(Tetradecanoyloxy)hexadecanoic acid (R12204, EC 3.1.1.-). Catalysed by lipid A 3-O-deacylase: JX580_03020.
* L-Serine <=> Pyruvate. L-Serine <=> Pyruvate + Ammonia (R00220, EC 4.3.1.19). Catalysed by threonine dehydratase: ilvA.
* 8-Amino-7-(carboxyamino)nonanoate <=> Dethiobiotin. 8-Amino-7-(carboxyamino)nonanoate + ATP <=> Dethiobiotin + ADP + Orthophosphate (R12934, EC 6.3.3.3). Catalysed by dethiobiotin synthetase: bioD.
* Decaprenol phosphate + UDP-N-acetyl-D-glucosamine <=> GlcNAc-pyrophosphoryldecaprenol. UDP-N-acetyl-D-glucosamine + Decaprenol phosphate <=> UMP + GlcNAc-pyrophosphoryldecaprenol (R12075, EC 2.7.8.35). Catalysed by UDP-GlcNAc:undecaprenyl-phosphate/decaprenyl-phosphate GlcNAc-1-phosphate transferase: JX580_05015.
* 1D-myo-Inositol 3-phosphate <=> myo-Inositol. 1D-myo-Inositol 3-phosphate + H2O <=> myo-Inositol + Orthophosphate (R01187, EC 3.1.3.25). Catalysed by myo-inositol-1(or 4)-monophosphatase: JX580_03355, JX580_09110.
* Sulfate <=> Adenylyl sulfate. ATP + Sulfate <=> Diphosphate + Adenylyl sulfate (R00529, EC 2.7.7.4). Catalysed by sulfate adenylyltransferase subunit 1: cysN (JX580_05215); sulfate adenylyltransferase subunit 2: cysD (JX580_05210).
* Adenylyl sulfate <=> 3'-Phosphoadenylyl sulfate. ATP + Adenylyl sulfate <=> ADP + 3'-Phosphoadenylyl sulfate (R00509, EC 2.7.1.25). Catalysed by adenylylsulfate kinase: cysC (JX580_05225).
* Sulfite <=> Hydrogen sulfide. Hydrogen sulfide + 3 NADP+ + 3 H2O <=> Sulfite + 3 NADPH + 3 H+ (R00858, EC 1.8.1.2). Catalysed by sulfite reductase (NADPH) flavoprotein alpha-component: JX580_01065.
* Dihydrolipoylprotein <=> Lipoylprotein. Dihydrolipoylprotein + NAD+ <=> Lipoylprotein + NADH + H+ (R03815, EC 1.8.1.4). Catalysed by dihydrolipoyl dehydrogenase: lpdA, JX580_08700.
* 1-Acyl-sn-glycerol 3-phosphate <=> Phosphatidate. Phosphatidate + CoA <=> 1-Acyl-sn-glycerol 3-phosphate + Acyl-CoA (R02241, EC 2.3.1.51). Catalysed by 1-acyl-sn-glycerol-3-phosphate acyltransferase: JX580_03160.
* (S)-1-Pyrroline-5-carboxylate <=> L-Proline. L-Proline + NAD+ <=> (S)-1-Pyrroline-5-carboxylate + NADH + H+ (R01248, EC 1.5.1.2). Catalysed by pyrroline-5-carboxylate reductase: JX580_08600.
* Prephenate <=> Phenylpyruvate. Prephenate <=> Phenylpyruvate + H2O + CO2 (R01373, EC 4.2.1.51). Catalysed by chorismate mutase / prephenate dehydratase: pheA.
* Phenylpyruvate <=> L-Phenylalanine. L-Phenylalanine + 2-Oxoglutarate <=> Phenylpyruvate + L-Glutamate (R00694, EC 2.6.1.1, 2.6.1.9). Catalysed by aspartate aminotransferase: JX580_02165; histidinol-phosphate aminotransferase: JX580_03320, JX580_04265.
* Prephenate <=> 3-(4-Hydroxyphenyl)pyruvate. Prephenate + NAD+ <=> 3-(4-Hydroxyphenyl)pyruvate + CO2 + NADH + H+ (R01728, EC 1.3.1.12). Catalysed by cyclohexadieny/prephenate dehydrogenase / 3-phosphoshikimate 1-carboxyvinyltransferase: aroA.
* Succinate semialdehyde <=> Succinate. Succinate semialdehyde + NAD+ + H2O <=> Succinate + NADH + H+ (R00713, EC 1.2.1.16). Catalysed by succinate-semialdehyde dehydrogenase / glutarate-semialdehyde dehydrogenase: JX580_08920.
* Succinate semialdehyde <=> Succinate. Succinate semialdehyde + NADP+ + H2O <=> Succinate + NADPH + H+ (R00714, EC 1.2.1.16, 1.2.1.79). Catalysed by succinate-semialdehyde dehydrogenase / glutarate-semialdehyde dehydrogenase: JX580_08920.
* alpha-D-Glucose 6-phosphate <=> D-Glucose 1-phosphate. D-Glucose 1-phosphate <=> alpha-D-Glucose 6-phosphate (R00959, EC 5.4.2.2). Catalysed by phosphoglucomutase: JX580_10635; phosphomannomutase / phosphoglucomutase: JX580_09935.
* L-Arogenate <=> L-Phenylalanine. L-Arogenate <=> L-Phenylalanine + H2O + CO2 (R00691, EC 4.2.1.51). Catalysed by chorismate mutase / prephenate dehydratase: pheA.
* Ubiquinone + NADH + H+ => Ubiquinol + NAD+. Ubiquinone + NADH + H+ + 4 H+ <=> Ubiquinol + NAD+ + 4 H+ (R11945, EC 7.1.1.2). Catalysed by NADH-quinone oxidoreductase subunit A: JX580_02905; NADH-quinone oxidoreductase subunit B: JX580_02910; NADH-quinone oxidoreductase subunit C: JX580_02915; NADH-quinone oxidoreductase subunit D: JX580_02920; NADH-quinone oxidoreductase subunit E: nuoE (JX580_02925); NADH-quinone oxidoreductase subunit F: nuoF (JX580_02930); NADH-quinone oxidoreductase subunit G: JX580_02935; NADH-quinone oxidoreductase subunit H: nuoH (JX580_02940); NADH-quinone oxidoreductase subunit I: nuoI (JX580_02945); NADH-quinone oxidoreductase subunit J: JX580_02950; NADH-quinone oxidoreductase subunit K: nuoK (JX580_02955); NADH-quinone oxidoreductase subunit L: nuoL (JX580_02960); NADH-quinone oxidoreductase subunit M: JX580_02965; NADH-quinone oxidoreductase subunit N: nuoN (JX580_02970).
* D-Ribose 5-phosphate <=> 5-Phospho-alpha-D-ribose 1-diphosphate. ATP + D-Ribose 5-phosphate <=> AMP + 5-Phospho-alpha-D-ribose 1-diphosphate (R01049, EC 2.7.6.1). Catalysed by ribose-phosphate pyrophosphokinase: JX580_02395.
* Thiosulfate <=> Sulfate. Thiosulfate + 5 H2O + 8 Ferricytochrome c <=> 2 Sulfate + 8 Ferrocytochrome c + 10 H+ (R10151). Catalysed by L-cysteine S-thiosulfotransferase: soxA (JX580_09175); L-cysteine S-thiosulfotransferase: JX580_09160; S-sulfosulfanyl-L-cysteine sulfohydrolase: JX580_04750; sulfane dehydrogenase subunit SoxC: soxC (JX580_10665); sulfur-oxidizing protein SoxY: soxY (JX580_09165); sulfur-oxidizing protein SoxZ: soxZ (JX580_09170); S-disulfanyl-L-cysteine oxidoreductase SoxD: JX580_10660.
* Hydrogen sulfide <=> Sulfur. Hydrogen sulfide + 2 Ferricytochrome c <=> Sulfur + 2 Ferrocytochrome c + 2 H+ (R09499, EC 1.8.2.3). Catalysed by sulfide dehydrogenase [flavocytochrome c] flavoprotein chain: JX580_00070, JX580_00080, JX580_03490, JX580_07905; cytochrome subunit of sulfide dehydrogenase: JX580_00065, JX580_00075, JX580_03495, JX580_07900.
* 2-Oxoadipate <=> Glutaryl-CoA. 2-Oxoadipate + CoA + NAD+ <=> Glutaryl-CoA + CO2 + NADH + H+ (R01933, EC 1.2.1.-). Catalysed by dihydrolipoyl dehydrogenase: lpdA, JX580_08700.
* Malonyl-[acyl-carrier protein] + Hexadecanoyl-[acp] <=> 3-Oxostearoyl-[acp]. Hexadecanoyl-[acp] + Malonyl-[acyl-carrier protein] <=> 3-Oxostearoyl-[acp] + Acyl-carrier protein + CO2 (R07762, EC 2.3.1.179, 2.3.1.41). Catalysed by 3-oxoacyl-[acyl-carrier-protein] synthase I: fabB; 3-oxoacyl-[acyl-carrier-protein] synthase II: fabF.
* 3-Oxostearoyl-[acp] <=> (3R)-3-Hydroxyoctadecanoyl-[acyl-carrier protein]. 3-Oxostearoyl-[acp] + NADPH + H+ <=> (3R)-3-Hydroxyoctadecanoyl-[acyl-carrier protein] + NADP+ (R07763, EC 1.1.1.100). Catalysed by 3-oxoacyl-[acyl-carrier protein] reductase: fabG.
* (3R)-3-Hydroxyoctadecanoyl-[acyl-carrier protein] <=> (2E)-Octadecenoyl-[acp]. (3R)-3-Hydroxyoctadecanoyl-[acyl-carrier protein] <=> (2E)-Octadecenoyl-[acp] + H2O (R07764, EC 2.3.1.-, 4.2.1.-). Catalysed by 3-hydroxyacyl-[acyl-carrier-protein] dehydratase: fabZ.
* (2E)-Octadecenoyl-[acp] <=> Octadecanoyl-[acyl-carrier protein]. (2E)-Octadecenoyl-[acp] + NADH + H+ <=> Octadecanoyl-[acyl-carrier protein] + NAD+ (R07765, EC 1.3.1.9). Catalysed by enoyl-[acyl-carrier protein] reductase I: JX580_04115.
* CoA <=> Acyl-carrier protein. CoA + Apo-[acyl-carrier protein] <=> Adenosine 3',5'-bisphosphate + Acyl-carrier protein (R01625, EC 2.7.8.7). Catalysed by holo-[acyl-carrier protein] synthase: JX580_04910.
* L-Glutamate <=> L-Glutamine. L-Glutamine + H2O <=> L-Glutamate + Ammonia (R00256, EC 6.3.5.5). Catalysed by carbamoyl-phosphate synthase large subunit: carB; carbamoyl-phosphate synthase small subunit: carA.
* 2-Oxoglutarate <=> L-Glutamate. 2 L-Glutamate + NADP+ <=> L-Glutamine + 2-Oxoglutarate + NADPH + H+ (R00114, EC 1.4.1.13). Catalysed by glutamate synthase (NADPH) large chain: gltB; glutamate synthase (NADPH) small chain: JX580_01070.
* (4R)-4-Hydroxy-2-oxoglutarate <=> L-erythro-4-Hydroxyglutamate. L-erythro-4-Hydroxyglutamate + 2-Oxoglutarate <=> (4R)-4-Hydroxy-2-oxoglutarate + L-Glutamate (R05052, EC 2.6.1.1). Catalysed by aspartate aminotransferase: JX580_02165.
* (4R)-4-Hydroxy-2-oxoglutarate <=> L-erythro-4-Hydroxyglutamate. D-Aspartate + (4R)-4-Hydroxy-2-oxoglutarate <=> Oxaloacetate + L-erythro-4-Hydroxyglutamate (R05053, EC 2.6.1.21). Catalysed by D-alanine transaminase: JX580_08815.
* Acetate <=> Acetyl adenylate. ATP + Acetate <=> Diphosphate + Acetyl adenylate (R00316, EC 6.2.1.1). Catalysed by acetyl-CoA synthetase: acs.
* Acetyl adenylate <=> Acetyl-CoA. Acetyl adenylate + CoA <=> AMP + Acetyl-CoA (R00236, EC 6.2.1.1). Catalysed by acetyl-CoA synthetase: acs.
* Pyruvate <=> Acetyl-CoA. Pyruvate + CoA + NAD+ <=> Acetyl-CoA + CO2 + NADH + H+ (R00209, EC 1.2.1.104). Catalysed by pyruvate dehydrogenase E1 component: aceE (JX580_07080); dihydrolipoyl dehydrogenase: lpdA, JX580_08700; pyruvate dehydrogenase E2 component (dihydrolipoyllysine-residue acetyltransferase): aceF (JX580_07075).
* Pyruvate <=> (R)-Lactate. (R)-Lactate + NAD+ <=> Pyruvate + NADH + H+ (R00704, EC 1.1.1.28). Catalysed by D-lactate dehydrogenase: JX580_00980.
* Pyruvate <=> L-Cysteine. L-Cysteine + H2O <=> Hydrogen sulfide + Pyruvate + Ammonia (R00782, EC 4.4.1.13). Catalysed by cysteine-S-conjugate beta-lyase: JX580_10715.
* L-Cystine <=> Thiocysteine. L-Cystine + H2O <=> Pyruvate + Ammonia + Thiocysteine (R02408, EC 4.4.1.13). Catalysed by cysteine-S-conjugate beta-lyase: JX580_10715.
* L-Cysteate <=> 3-Sulfopyruvate. L-Cysteate + 2-Oxoglutarate <=> 3-Sulfopyruvate + L-Glutamate (R02433, EC 2.6.1.1). Catalysed by aspartate aminotransferase: JX580_02165.
* Pyruvate <=> D-Alanine. D-Alanine + 2-Oxoglutarate <=> Pyruvate + D-Glutamate (R01148, EC 2.6.1.21). Catalysed by D-alanine transaminase: JX580_08815.
* D-Alanine <=> D-Alanyl-D-alanine. ATP + 2 D-Alanine <=> ADP + Orthophosphate + D-Alanyl-D-alanine (R01150, EC 6.3.2.4). Catalysed by D-alanine-D-alanine ligase: JX580_01475.
* Pyruvate <=> D-Alanine. D-Amino acid + Pyruvate <=> 2-Oxo acid + D-Alanine (R01344, EC 2.6.1.21). Catalysed by D-alanine transaminase: JX580_08815.
* Pyruvate <=> Mercaptopyruvate. Mercaptopyruvate + Thioredoxin <=> Hydrogen sulfide + Pyruvate + Thioredoxin disulfide (R03105, EC 2.8.1.2). Catalysed by thiosulfate/3-mercaptopyruvate sulfurtransferase: JX580_09280, JX580_10740.
* 3-Sulfinylpyruvate <=> 3-Sulfino-L-alanine. 3-Sulfino-L-alanine + 2-Oxoglutarate <=> 3-Sulfinylpyruvate + L-Glutamate (R02619, EC 2.6.1.1). Catalysed by aspartate aminotransferase: JX580_02165.
* Mercaptopyruvate <=> L-Cysteine. L-Cysteine + 2-Oxoglutarate <=> Mercaptopyruvate + Glutamate (R00896, EC 2.6.1.1). Catalysed by aspartate aminotransferase: JX580_02165.
* Phosphoenolpyruvate <=> Pyruvate. Nucleoside triphosphate + Pyruvate <=> NDP + Phosphoenolpyruvate (R02320, EC 2.7.1.40). Catalysed by pyruvate kinase: pyk, JX580_04420.
* Oxaloacetate <=> L-Aspartate. L-Aspartate + H2O + Oxygen <=> Oxaloacetate + Ammonia + Hydrogen peroxide (R00357, EC 1.4.3.16). Catalysed by L-aspartate oxidase: nadB.
* 2-Oxoglutarate <=> Succinyl-CoA. 2-Oxoglutarate + CoA + NAD+ <=> Succinyl-CoA + CO2 + NADH + H+ (R08549, EC 1.2.1.105). Catalysed by dihydrolipoyl dehydrogenase: lpdA, JX580_08700.
* D-Phenylalanine <=> Phenylpyruvate. D-Phenylalanine + 2-Oxoglutarate <=> Phenylpyruvate + D-Glutamate (R01582, EC 2.6.1.21). Catalysed by D-alanine transaminase: JX580_08815.
* L-Phenylalanine <=> 2-Phenylacetamide. L-Phenylalanine + Oxygen <=> 2-Phenylacetamide + CO2 (R00698, EC 1.11.1.21). Catalysed by catalase-peroxidase: katG (JX580_09465).
* 4-Coumaryl alcohol <=> p-Hydroxyphenyl lignin (R04007, EC 1.11.1.21). Catalysed by catalase-peroxidase: katG.
* Coniferyl alcohol <=> Guaiacyl lignin (R02596, EC 1.11.1.21). Catalysed by catalase-peroxidase: katG.
* Sinapyl alcohol <=> Syringyl lignin (R03919, EC 1.11.1.21). Catalysed by catalase-peroxidase: katG.
* Itaconate <=> Itaconyl-CoA. ATP + Itaconate + CoA <=> ADP + Orthophosphate + Itaconyl-CoA (R02404, EC 6.2.1.5). Catalysed by succinyl-CoA synthetase alpha subunit: sucD; succinyl-CoA synthetase beta subunit: sucC.
* D-Fructose 6-phosphate <=> D-Fructose 1,6-bisphosphate. Diphosphate + D-Fructose 6-phosphate <=> Orthophosphate + D-Fructose 1,6-bisphosphate (R00764, EC 2.7.1.90). Catalysed by ATP-dependent phosphofructokinase / diphosphate-dependent phosphofructokinase: JX580_02005.
* D-Ribulose 5-phosphate <=> D-Ribulose. ATP + D-Ribulose <=> ADP + D-Ribulose 5-phosphate (R01526, EC 2.7.1.47). Catalysed by D-ribulokinase: JX580_06430.
* GTP <=> Guanosine 3'-diphosphate 5'-triphosphate. ATP + GTP <=> AMP + Guanosine 3'-diphosphate 5'-triphosphate (R00429, EC 2.7.6.5). Catalysed by GTP pyrophosphokinase: JX580_05600; GTP diphosphokinase / guanosine-3',5'-bis(diphosphate) 3'-diphosphatase: JX580_00220.
* Guanosine 3'-diphosphate 5'-triphosphate <=> Guanosine 3',5'-bis(diphosphate). Guanosine 3'-diphosphate 5'-triphosphate + H2O <=> Guanosine 3',5'-bis(diphosphate) + Orthophosphate (R03409, EC 3.6.1.11, 3.6.1.40). Catalysed by exopolyphosphatase / guanosine-5'-triphosphate,3'-diphosphate pyrophosphatase: ppx (JX580_09635).
* Guanosine 3',5'-bis(diphosphate) <=> GDP. Guanosine 3',5'-bis(diphosphate) + H2O <=> GDP + Diphosphate (R00336, EC 3.1.7.2). Catalysed by GTP diphosphokinase / guanosine-3',5'-bis(diphosphate) 3'-diphosphatase: JX580_00220.
* GDP <=> GTP. GTP + Pyruvate <=> GDP + Phosphoenolpyruvate (R00430, EC 2.7.1.40). Catalysed by pyruvate kinase: pyk, JX580_04420.
* GTP <=> 3',5'-Cyclic GMP. GTP <=> 3',5'-Cyclic GMP + Diphosphate (R00434, EC 4.6.1.1). Catalysed by adenylate cyclase: JX580_01895.
* Xanthosine 5'-phosphate <=> Xanthosine. Xanthosine 5'-phosphate + H2O <=> Xanthosine + Orthophosphate (R02719, EC 3.1.3.5). Catalysed by 5'/3'-nucleotidase: surE; 5'-nucleotidase / UDP-sugar diphosphatase: JX580_04385.
* Xanthosine <=> Xanthine. Xanthosine + Orthophosphate <=> Xanthine + alpha-D-Ribose 1-phosphate (R02297, EC 2.4.2.1). Catalysed by purine/pyrimidine-nucleoside phosphorylase: JX580_03445.
* dGTP <=> dGMP. dGTP + H2O <=> dGMP + Diphosphate (R01855, EC 3.6.1.-). Catalysed by XTP/dITP diphosphohydrolase: rdgB (JX580_00155), rdgB (JX580_00615).
* dGTP <=> Deoxyguanosine. dGTP + H2O <=> Deoxyguanosine + Triphosphate (R01856, EC 3.1.5.1). Catalysed by dGTPase: JX580_07920.
* Deoxyguanosine <=> dGMP. dGMP + H2O <=> Deoxyguanosine + Orthophosphate (R01968, EC 3.1.3.5). Catalysed by 5'/3'-nucleotidase: surE; 5'-nucleotidase / UDP-sugar diphosphatase: JX580_04385.
* Dihydrofolate <=> Folate. Dihydrofolate + NAD+ <=> Folate + NADH + H+ (R02235, EC 1.5.1.3). Catalysed by dihydrofolate reductase: JX580_01615.
* Folate <=> Tetrahydrofolate. Tetrahydrofolate + 2 NAD+ <=> Folate + 2 NADH + 2 H+ (R00937, EC 1.5.1.3). Catalysed by dihydrofolate reductase: JX580_01615.
* Tetrahydrofolate <=> 10-Formyltetrahydrofolate. 10-Formyltetrahydrofolate + H2O <=> Formate + Tetrahydrofolate (R00944, EC 3.5.1.10). Catalysed by formyltetrahydrofolate deformylase: purU (JX580_10610).
* Folinic acid <=> 5,10-Methenyltetrahydrofolate. ATP + Folinic acid + H+ <=> ADP + Orthophosphate + 5,10-Methenyltetrahydrofolate (R02301, EC 6.3.3.2). Catalysed by 5-formyltetrahydrofolate cyclo-ligase: JX580_04680.
* Tetrahydrofolate <=> 10-Formyltetrahydrofolate. L-Methionyl-tRNA + 10-Formyltetrahydrofolate <=> Tetrahydrofolate + N-Formylmethionyl-tRNA (R03940, EC 2.1.2.9). Catalysed by methionyl-tRNA formyltransferase: fmt (JX580_10345).
* Tetrahydrofolate <=> 5,10-Methenyltetrahydrofolate. 5'-Phosphoribosylglycinamide + 5,10-Methenyltetrahydrofolate + H2O <=> 5'-Phosphoribosyl-N-formylglycinamide + Tetrahydrofolate (R04326, EC 2.1.2.2). Catalysed by phosphoribosylglycinamide formyltransferase 1: purN.
* Folate <=> Tetrahydrofolate. Tetrahydrofolate + 2 NADP+ <=> Folate + 2 NADPH + 2 H+ (R00940, EC 1.5.1.3). Catalysed by dihydrofolate reductase: JX580_01615.
* Dihydrofolate <=> Folate. Dihydrofolate + NADP+ <=> Folate + NADPH + H+ (R02236, EC 1.5.1.3). Catalysed by dihydrofolate reductase: JX580_01615.
* Thiosulfate <=> Sulfite. Thiosulfate + Cyanide ion <=> Sulfite + Thiocyanate (R01931, EC 2.8.1.1). Catalysed by thiosulfate/3-mercaptopyruvate sulfurtransferase: JX580_09280, JX580_10740; thiosulfate sulfurtransferase: JX580_05285.
* P1,P4-Bis(5'-adenosyl)tetraphosphate <=> ADP. P1,P4-Bis(5'-adenosyl)tetraphosphate + H2O <=> 2 ADP (R00125, EC 3.6.1.41). Catalysed by bis(5'-nucleosyl)-tetraphosphatase (symmetrical): JX580_07860.
* AMP <=> Adenine. AMP + H2O <=> Adenine + D-Ribose 5-phosphate (R00182, EC 3.2.2.4). Catalysed by pyrimidine/purine-5'-nucleotide nucleosidase: JX580_00760.
* Adenosine <=> Adenine. Adenosine + Orthophosphate <=> Adenine + alpha-D-Ribose 1-phosphate (R01561, EC 2.4.2.1). Catalysed by purine-nucleoside/S-methyl-5'-thioadenosine phosphorylase / adenosine deaminase: pgeF; purine/pyrimidine-nucleoside phosphorylase: JX580_03445.
* AMP <=> Adenine. AMP + Diphosphate <=> Adenine + 5-Phospho-alpha-D-ribose 1-diphosphate (R00190, EC 2.4.2.7). Catalysed by adenine phosphoribosyltransferase: JX580_11845.
* ATP <=> 3',5'-Cyclic AMP. ATP <=> 3',5'-Cyclic AMP + Diphosphate (R00089, EC 4.6.1.1). Catalysed by adenylate cyclase: JX580_01895.
* dATP <=> dADP. dATP + Pyruvate <=> dADP + Phosphoenolpyruvate (R01138, EC 2.7.1.40). Catalysed by pyruvate kinase: pyk, JX580_04420.
* dADP <=> dAMP. ATP + dAMP <=> ADP + dADP (R01547, EC 2.7.4.3). Catalysed by adenylate kinase: adk.
* dAMP <=> Deoxyadenosine. dAMP + H2O <=> Deoxyadenosine + Orthophosphate (R02088, EC 3.1.3.5). Catalysed by 5'/3'-nucleotidase: surE; 5'-nucleotidase / UDP-sugar diphosphatase: JX580_04385.
* Cob(I)yrinate a,c diamide <=> Adenosyl cobyrinate a,c diamide. Cob(I)yrinate a,c diamide + ATP <=> Adenosyl cobyrinate a,c diamide + Triphosphate (R05220, EC 2.5.1.17). Catalysed by cob(I)alamin adenosyltransferase: cobO.
